Opt83333_1.gapfilled (migp11/consistency-analysis): Isoprenoid Biosynthesis
Organism: an organism or community that the file does not name
3 reactions and 2 genes.

1. MECDPDH
   NADH + 2-C-methyl-D-erythritol2-4-cyclodiphosphate + H+ => NAD + H2O + 1-Hydroxy-2-methyl-2-butenyl 4-diphosphate  (cytosol)
   Genes: peg.2485

2. 1-hydroxy-2-methyl-2-(E)-butenyl 4-diphosphate reductase (ipdp), EC 1.17.1.2
   NADH + H+ + 1-Hydroxy-2-methyl-2-butenyl 4-diphosphate => Isopentenyldiphosphate + H2O + NAD  (cytosol)
   Genes: peg.29

3. 1-hydroxy-2-methyl-2-(E)-butenyl 4-diphosphate reductase (dmpp), EC 1.17.1.2
   NADH + 1-Hydroxy-2-methyl-2-butenyl 4-diphosphate + H+ => DMAPP + NAD + H2O  (cytosol)
   Genes: peg.29

Genes: peg.29, peg.2485